bin_013 (David-Lee86/min-com-choc): flavin biosynthesis I (bacteria and plants)
Organism: an organism or community that the file does not name
9 reactions and 7 genes.

1. 3,4-Dihydroxy-2-butanone 4-phosphate synthase (DIOHBUTANONEPSYN-RXN)
   D-ribulose 5-phosphate → H+ + formate + 1-deoxy-L-glycero-tetrulose 4-phosphate  (cytosol)
   Genes: bin_013_contig43_45120_45776_-

2. 6,7-Dimethyl-8-(1-D-ribityl)lumazine:6,7-dimethyl-8-(1-D-ribityl) (LUMAZINESYN-RXN)
   5-amino-6-(D-ribitylamino)uracil + 1-deoxy-L-glycero-tetrulose 4-phosphate → H+ + 6,7-dimethyl-8-(1-D-ribityl)lumazine + phosphate + 2 H2O  (cytosol)
   Genes: bin_013_contig5_53296_53766_+

3. 6,7-Dimethyl-8-(1-D-ribityl)lumazine:6,7-dimethyl-8-(1-D-ribityl) (RIBOFLAVIN-SYN-RXN)
   H+ + 2 6,7-dimethyl-8-(1-D-ribityl)lumazine → 5-amino-6-(D-ribitylamino)uracil + riboflavin  (cytosol)
   Genes: bin_013_contig54_18281_18976_-

4. ATP:riboflavin 5'-phosphotransferase (RIBOFLAVINKIN-RXN)
   ATP + riboflavin → FMN + ADP + H+  (cytosol)

5. ATP:FMN adenylyltransferase (FADSYN-RXN)
   FMN + ATP + H+ ⇌ FAD + diphosphate  (cytosol)

6. GTP 7,8-8,9-dihydrolase (pyrophosphate-forming) (GTP-CYCLOHYDRO-II-RXN)
   4 H2O + GTP → 3 H+ + 2 phosphate + 2,5-diamino-6-(5-phospho-D-ribosylamino)pyrimidin-4(3H)-one + formate  (cytosol)
   Genes: (bin_013_contig43_45120_45776_-) or (bin_013_contig36_193837_194436_+)

7. 2,5-Diamino-6-hydroxy-4-(5-phosphoribosylamino)-pyrimidine (RIBOFLAVINSYNDEAM-RXN)
   H+ + H2O + 2,5-diamino-6-(5-phospho-D-ribosylamino)pyrimidin-4(3H)-one → 5-amino-6-(5-phospho-D-ribosylamino)uracil + ammonium  (cytosol)
   Genes: (bin_013_contig5_52862_53203_+) or (bin_013_contig5_52101_52862_+)

8. 5-amino-6-(5-phosphoribitylamino)uracil:NADP+ 1'-oxidoreductase (RIBOFLAVINSYNREDUC-RXN)
   5-amino-6-(5-phospho-D-ribosylamino)uracil + NADPH + H+ → 5-amino-6-(5-phospho-D-ribitylamino)uracil + NADP+  (cytosol)
   Genes: (bin_013_contig5_52862_53203_+) or (bin_013_contig5_52101_52862_+)

9. pyrimidine phosphatase (RIBOPHOSPHAT-RXN)
   5-amino-6-(5-phospho-D-ribitylamino)uracil + H2O → 5-amino-6-(D-ribitylamino)uracil + phosphate  (cytosol)
   Genes: bin_013_contig19_32867_33583_-